One subsystem of AGORA2 Helicobacter pylori GAM245Ai, a genome-scale metabolic model of Helicobacter pylori GAM245Ai, version 2.01: 3 reactions and 6 genes.
Reactions are grouped by the subsystem they have in other AGORA2 strains.

1. Superoxide Dismutase, EC 1.15.1.1
   2 H+ + 2 superoxide => Hydrogen peroxide + O2  (cytoplasm)
   Genes: HMPREF1408_RS08525
   KEGG R00275; MetaNetX MNXR104498

2. hydrogen peroxide reductase (thioredoxin), EC 1.11.1.7
   Hydrogen peroxide + Reduced thioredoxin => 2 H2O + Oxidized thioredoxin  (cytoplasm)
   Genes: HMPREF1408_RS09025 or HMPREF1408_RS04365
   MetaNetX MNXR84323

3. Hydrogen-Peroxide:Hydrogen-Peroxide Oxidoreductase Ec:1.11.1.6
   2 Hydrogen peroxide => 2 H2O + O2  (cytoplasm)
   Genes: WP_000247378.1 or HMPREF1408_RS10290 or HMPREF1408_RS04610 or WP_000247378.1 or HMPREF1408_RS04610 or HMPREF1408_RS10290
   MetaNetX MNXR1045

Subsystem: ROS detoxification